Pathway: Valine, leucine and isoleucine degradation - Microbacterium sp. PAMC 28756
KEGG pathway mip00280
Organism: Microbacterium sp. PAMC 28756 (Prokaryotes > Bacteria > Actinomycetota > Microbacterium)
Genes are placed on KEGG's reference pathway by orthology. The organism may not use every step.
Class: Metabolism > Amino acid metabolism

Leucine degradation, leucine => acetoacetate + acetyl-CoA (module M00036, partly present):
(1) L-Leucine <=> 4-Methyl-2-oxopentanoate. L-Leucine + 2-Oxoglutarate <=> 4-Methyl-2-oxopentanoate + L-Glutamate (R01090, EC 2.6.1.42). Catalysed by branched-chain amino acid aminotransferase: AXH82_13895.
(2) 4-Methyl-2-oxopentanoate + Enzyme N6-(lipoyl)lysine => [Dihydrolipoyllysine-residue (2-methylpropanoyl)transferase] S-(3-methylbutanoyl)dihydrolipoyllysine. 4-Methyl-2-oxopentanoate + Thiamin diphosphate <=> 3-Methyl-1-hydroxybutyl-ThPP + CO2 (R07601, EC 1.2.4.4). Catalysed by 2-oxoisovalerate dehydrogenase E1 component subunit alpha: AXH82_14575, AXH82_11340, AXH82_05885; 2-oxoisovalerate dehydrogenase E1 component subunit beta: AXH82_14580, AXH82_11335, AXH82_05880. Then: 3-Methyl-1-hydroxybutyl-ThPP + Enzyme N6-(lipoyl)lysine <=> [Dihydrolipoyllysine-residue (2-methylpropanoyl)transferase] S-(3-methylbutanoyl)dihydrolipoyllysine + Thiamin diphosphate (R07602, EC 1.2.4.4). Catalysed by 2-oxoisovalerate dehydrogenase E1 component subunit alpha: AXH82_14575, AXH82_11340, AXH82_05885; 2-oxoisovalerate dehydrogenase E1 component subunit beta: AXH82_14580, AXH82_11335, AXH82_05880.
(3) [Dihydrolipoyllysine-residue (2-methylpropanoyl)transferase] S-(3-methylbutanoyl)dihydrolipoyllysine => 3-Methylbutanoyl-CoA + Enzyme N6-(dihydrolipoyl)lysine. 3-Methylbutanoyl-CoA + Enzyme N6-(dihydrolipoyl)lysine <=> CoA + [Dihydrolipoyllysine-residue (2-methylpropanoyl)transferase] S-(3-methylbutanoyl)dihydrolipoyllysine (R04097, EC 2.3.1.168). Catalysed by 2-oxoisovalerate dehydrogenase E2 component (dihydrolipoyl transacylase): AXH82_11330, AXH82_14585, AXH82_05875.
(4) Enzyme N6-(dihydrolipoyl)lysine => Enzyme N6-(lipoyl)lysine. Enzyme N6-(dihydrolipoyl)lysine + NAD+ <=> Enzyme N6-(lipoyl)lysine + NADH + H+ (R07618, EC 1.8.1.4). Catalysed by dihydrolipoyl dehydrogenase: AXH82_15455.
(5) From the product of step 3: 3-Methylbutanoyl-CoA => 3-Methylcrotonyl-CoA. 3-Methylbutanoyl-CoA + FAD <=> 3-Methylcrotonyl-CoA + FADH2 (R04095, EC 1.3.8.7). Catalysed by acyl-CoA dehydrogenase: AXH82_08910.
(6) 3-Methylcrotonyl-CoA => 3-Methylglutaconyl-CoA. ATP + 3-Methylcrotonyl-CoA + HCO3- <=> ADP + Orthophosphate + 3-Methylglutaconyl-CoA (R04138, EC 6.4.1.4). Catalysed by 3-methylcrotonyl-CoA carboxylase alpha subunit: AXH82_14600; 3-methylcrotonyl-CoA carboxylase beta subunit: AXH82_14595.
(7) 3-Methylglutaconyl-CoA <=> (S)-3-Hydroxy-3-methylglutaryl-CoA. Reaction R02085. No gene is listed for this step.
(8) (S)-3-Hydroxy-3-methylglutaryl-CoA => Acetoacetate. Reaction R01360. No gene is listed for this step.

Further reactions:
* Propanoyl-CoA => (S)-Methylmalonyl-CoA. ATP + Propanoyl-CoA + HCO3- <=> ADP + Orthophosphate + (S)-Methylmalonyl-CoA (R01859, EC 6.4.1.3). Catalysed by acetyl-CoA/propionyl-CoA/long-chain acyl-CoA carboxylase, biotin carboxylase, biotin carboxyl carrier protein: AXH82_08645, AXH82_00720; propionyl-CoA/long-chain acyl-CoA carboxylase carboxyl transferase subunit: AXH82_00685.
* 3-Methyl-2-oxobutanoic acid + Thiamin diphosphate => 2-Methyl-1-hydroxypropyl-ThPP. 3-Methyl-2-oxobutanoic acid + Thiamin diphosphate <=> 2-Methyl-1-hydroxypropyl-ThPP + CO2 (R07599, EC 1.2.4.4). Catalysed by 2-oxoisovalerate dehydrogenase E1 component subunit alpha: AXH82_14575, AXH82_11340, AXH82_05885; 2-oxoisovalerate dehydrogenase E1 component subunit beta: AXH82_14580, AXH82_11335, AXH82_05880.
* 2-Methyl-1-hydroxypropyl-ThPP + Enzyme N6-(lipoyl)lysine <=> [Dihydrolipoyllysine-residue (2-methylpropanoyl)transferase] S-(2-methylpropanoyl)dihydrolipoyllysine + Thiamin diphosphate (R07600, EC 1.2.4.4). Catalysed by 2-oxoisovalerate dehydrogenase E1 component subunit alpha: AXH82_14575, AXH82_11340, AXH82_05885; 2-oxoisovalerate dehydrogenase E1 component subunit beta: AXH82_14580, AXH82_11335, AXH82_05880.
* (S)-3-Methyl-2-oxopentanoic acid + Thiamin diphosphate => 2-Methyl-1-hydroxybutyl-ThPP. (S)-3-Methyl-2-oxopentanoic acid + Thiamin diphosphate <=> 2-Methyl-1-hydroxybutyl-ThPP + CO2 (R07603, EC 1.2.4.4). Catalysed by 2-oxoisovalerate dehydrogenase E1 component subunit alpha: AXH82_14575, AXH82_11340, AXH82_05885; 2-oxoisovalerate dehydrogenase E1 component subunit beta: AXH82_14580, AXH82_11335, AXH82_05880.
* Enzyme N6-(lipoyl)lysine + 2-Methyl-1-hydroxybutyl-ThPP => [Dihydrolipoyllysine-residue (2-methylpropanoyl)transferase] S-(2-methylbutanoyl)dihydrolipoyllysine + Thiamin diphosphate. 2-Methyl-1-hydroxybutyl-ThPP + Enzyme N6-(lipoyl)lysine <=> [Dihydrolipoyllysine-residue (2-methylpropanoyl)transferase] S-(2-methylbutanoyl)dihydrolipoyllysine + Thiamin diphosphate (R07604, EC 1.2.4.4). Catalysed by 2-oxoisovalerate dehydrogenase E1 component subunit alpha: AXH82_14575, AXH82_11340, AXH82_05885; 2-oxoisovalerate dehydrogenase E1 component subunit beta: AXH82_14580, AXH82_11335, AXH82_05880.
* [Dihydrolipoyllysine-residue (2-methylpropanoyl)transferase] S-(2-methylbutanoyl)dihydrolipoyllysine => (S)-2-Methylbutanoyl-CoA + Enzyme N6-(dihydrolipoyl)lysine. (S)-2-Methylbutanoyl-CoA + Enzyme N6-(dihydrolipoyl)lysine <=> CoA + [Dihydrolipoyllysine-residue (2-methylpropanoyl)transferase] S-(2-methylbutanoyl)dihydrolipoyllysine (R03174, EC 2.3.1.168). Catalysed by 2-oxoisovalerate dehydrogenase E2 component (dihydrolipoyl transacylase): AXH82_11330, AXH82_14585, AXH82_05875.
* (S)-2-Methylbutanoyl-CoA => 2-Methylbut-2-enoyl-CoA. (S)-2-Methylbutanoyl-CoA + Acceptor <=> 2-Methylbut-2-enoyl-CoA + Reduced acceptor (R03172, EC 1.3.8.5, 1.3.8.7). Catalysed by acyl-CoA dehydrogenase: AXH82_08910; short-chain 2-methylacyl-CoA dehydrogenase: AXH82_14605.
* 2-Methylbut-2-enoyl-CoA => (2S,3S)-3-Hydroxy-2-methylbutanoyl-CoA. (2S,3S)-3-Hydroxy-2-methylbutanoyl-CoA <=> 2-Methylbut-2-enoyl-CoA + H2O (R04204, EC 4.2.1.17). Catalysed by enoyl-CoA hydratase: AXH82_04285.
* 2-Methylacetoacetyl-CoA => Propanoyl-CoA + Acetyl-CoA. Propanoyl-CoA + Acetyl-CoA <=> CoA + 2-Methylacetoacetyl-CoA (R00927, EC 2.3.1.16). Catalysed by acetyl-CoA acyltransferase: AXH82_15325.
* Acetyl-CoA <=> Acetoacetyl-CoA. 2 Acetyl-CoA <=> CoA + Acetoacetyl-CoA (R00238, EC 2.3.1.16, 2.3.1.9). Catalysed by acetyl-CoA C-acetyltransferase: AXH82_04245, AXH82_13765; acetyl-CoA acyltransferase: AXH82_15325.
* [Dihydrolipoyllysine-residue (2-methylpropanoyl)transferase] S-(2-methylpropanoyl)dihydrolipoyllysine => 2-Methylpropanoyl-CoA + Enzyme N6-(dihydrolipoyl)lysine. 2-Methylpropanoyl-CoA + Enzyme N6-(dihydrolipoyl)lysine <=> CoA + [Dihydrolipoyllysine-residue (2-methylpropanoyl)transferase] S-(2-methylpropanoyl)dihydrolipoyllysine (R02662, EC 2.3.1.168). Catalysed by 2-oxoisovalerate dehydrogenase E2 component (dihydrolipoyl transacylase): AXH82_11330, AXH82_14585, AXH82_05875.
* 2-Methylpropanoyl-CoA => 2-Methylprop-2-enoyl-CoA. 2-Methylpropanoyl-CoA + Acceptor <=> 2-Methylprop-2-enoyl-CoA + Reduced acceptor (R02661, EC 1.3.8.5, 1.3.8.7). Catalysed by acyl-CoA dehydrogenase: AXH82_08910; short-chain 2-methylacyl-CoA dehydrogenase: AXH82_14605.
* 2-Methylprop-2-enoyl-CoA => (S)-3-Hydroxyisobutyryl-CoA. 2-Methylprop-2-enoyl-CoA + H2O <=> (S)-3-Hydroxyisobutyryl-CoA (R04224, EC 4.2.1.17). Catalysed by enoyl-CoA hydratase: AXH82_04285.
* (S)-3-Hydroxyisobutyrate <=> (S)-Methylmalonate semialdehyde. (S)-3-Hydroxyisobutyrate + NAD+ <=> (S)-Methylmalonate semialdehyde + NADH + H+ (R05066, EC 1.1.1.31). Catalysed by 3-hydroxyisobutyrate dehydrogenase: AXH82_04290, AXH82_02760.
* (S)-Methylmalonate semialdehyde => Methylmalonate. (S)-Methylmalonate semialdehyde + NAD+ + H2O <=> Methylmalonate + NADH + H+ (R03869, EC 1.2.1.3). Catalysed by aldehyde dehydrogenase (NAD+): AXH82_16425.
* 3-Methylcrotonyl-CoA <=> 3-Hydroxyisovaleryl-CoA. 3-Hydroxyisovaleryl-CoA <=> 3-Methylcrotonyl-CoA + H2O (R04137, EC 4.2.1.17). Catalysed by enoyl-CoA hydratase: AXH82_04285.
* Acetoacetate <=> Acetoacetyl-CoA. Succinyl-CoA + Acetoacetate <=> Succinate + Acetoacetyl-CoA (R00410, EC 2.8.3.5). Catalysed by 3-oxoacid CoA-transferase subunit A: AXH82_13755; 3-oxoacid CoA-transferase subunit B: AXH82_13760.
* L-Valine <=> 3-Methyl-2-oxobutanoic acid. L-Valine + 2-Oxoglutarate <=> 3-Methyl-2-oxobutanoic acid + L-Glutamate (R01214, EC 2.6.1.42). Catalysed by branched-chain amino acid aminotransferase: AXH82_13895.
* 2-Methyl-3-oxopropanoate => Propanoyl-CoA. 2-Methyl-3-oxopropanoate + CoA + NAD+ <=> Propanoyl-CoA + CO2 + NADH + H+ (R00922, EC 1.2.1.27). Catalysed by malonate-semialdehyde dehydrogenase (acetylating) / methylmalonate-semialdehyde dehydrogenase: AXH82_04300, AXH82_03815.
* L-Isoleucine <=> (S)-3-Methyl-2-oxopentanoic acid. L-Isoleucine + 2-Oxoglutarate <=> (S)-3-Methyl-2-oxopentanoic acid + L-Glutamate (R02199, EC 2.6.1.42). Catalysed by branched-chain amino acid aminotransferase: AXH82_13895.
* L-3-Aminoisobutanoate <=> (S)-Methylmalonate semialdehyde. L-3-Aminoisobutanoate + 2-Oxoglutarate <=> (S)-Methylmalonate semialdehyde + L-Glutamate (R04188, EC 2.6.1.22). Catalysed by 4-aminobutyrate aminotransferase / (S)-3-amino-2-methylpropionate transaminase / 5-aminovalerate transaminase: AXH82_02660, AXH82_03520.
